modelSCE_Insulin (edkerk/pcSecYeastSpecies): Reactions with no subsystem (part 64 of 132)
Organism: Saccharomyces cerevisiae S288C
21258 reactions and 874 genes.

12175. Insulin_DSB_PDI_BIP_NEFS_complex Formation of folding complex with Kar2ATP and disulfide bond formation (Insulin_DSB_sec_BIP_NEFS_complex)
   3.6 H2O + 3.6 ATP + Insulin → 3.6 H+ + 3.6 phosphate + 3.6 ADP + Insulin_Kar2ATPcplx  (endoplasmic reticulum)

12176. Insulin DSB ERAD sec Dsk2p Rad23p Uba1p complex (Insulin_ERAD7C_sec_Dsk2p_Rad23p_Uba1p_complex)
   Insulin_DSB_misf_G6 → Insulin_misfolding  (cytoplasm)

12177. Insulin_degradation_misfolding_c
   Insulin_misfolding → Insulin_subunit  (cytoplasm)

12178. r_Insulin_subunit_degradation
   68 H2O + 68 ATP + Insulin_subunit → 68 H+ + 68 phosphate + 5 L-glutamate + L-methionine + L-alanine + 3 L-glutamine + 68 ADP + 4 L-glycine + L-arginine + 3 L-asparagine + 3 L-serine + 6 L-cysteine + 2 L-histidine + 2 L-isoleucine + L-proline + 2 L-threonine + L-tryptophan + 4 L-tyrosine + 6 L-leucine + 2 L-lysine + 3 L-phenylalanine + 4 L-valine  (cytoplasm)

12179. Insulin_DSB Mature (Insulin_Mature)
   Insulin_DSB → Insulin_DSB_mature  (Golgi)

12180. r_Insulin_SP_degradation
   118 H2O + 118 ATP + Insulin_sp → 118 H+ + 118 phosphate + 9 L-glutamate + L-methionine + 13 L-alanine + L-glutamine + 118 ADP + 5 L-aspartate + 5 L-glycine + 2 L-arginine + 5 L-asparagine + 8 L-serine + 6 L-isoleucine + 5 L-proline + 8 L-threonine + L-tyrosine + 7 L-leucine + 3 L-lysine + 6 L-phenylalanine + 6 L-valine  (cytoplasm)

12181. 4PP-IP5 depyrophosphorylation to IP6 (r_0073_1_fwd)
   H2O + 4-diphospho-1D-myo-inositol pentakisphosphate → 2 H+ + phosphate + myo-inositol hexakisphosphate  (cytoplasm)
   Genes: VIP1 [YLR410W]

12182. 4PP-IP5 depyrophosphorylation to IP6 (r_0073_1_rvs)
   2 H+ + phosphate + myo-inositol hexakisphosphate → H2O + 4-diphospho-1D-myo-inositol pentakisphosphate  (cytoplasm)
   Genes: VIP1 [YLR410W]

12183. 4PP-IP5 depyrophosphorylation to IP6 (r_0073_2_fwd)
   H2O + 4-diphospho-1D-myo-inositol pentakisphosphate → 2 H+ + phosphate + myo-inositol hexakisphosphate  (cytoplasm)
   Genes: DDP1 [YOR163W]

12184. 4PP-IP5 depyrophosphorylation to IP6 (r_0073_2_rvs)
   2 H+ + phosphate + myo-inositol hexakisphosphate → H2O + 4-diphospho-1D-myo-inositol pentakisphosphate  (cytoplasm)
   Genes: DDP1 [YOR163W]

12185. 4PP-IP5 pyrophosphorylation to 4,5-PP2-IP4 (r_0074)
   2 H+ + 4-diphospho-1D-myo-inositol pentakisphosphate + ATP → H2O + 4,5-bis(diphospho)-1D-myo-inositol tetrakisphosphate + ADP  (cytoplasm)
   Genes: KCS1 [YDR017C]

12186. 5PP-IP5 pyrophosphorylation to 4,5-PP2-IP4 (r_0088_rvs)
   H2O + 4,5-bis(diphospho)-1D-myo-inositol tetrakisphosphate → 2 H+ + phosphate + 5-diphospho-1D-myo-inositol pentakisphosphate  (cytoplasm)
   Genes: VIP1 [YLR410W]

12187. 5-diphosphoinositol-1,2,3,4,6-pentakisphosphate diphosphohydrolase (r_0082)
   H2O + 5-diphospho-1D-myo-inositol pentakisphosphate → 2 H+ + phosphate + myo-inositol hexakisphosphate  (cytoplasm)
   Genes: DDP1 [YOR163W]

12188. 5-diphosphoinositol-1,2,3,4,6-pentakisphosphate synthase (r_0083)
   H+ + myo-inositol hexakisphosphate + ATP → ADP + 5-diphospho-1D-myo-inositol pentakisphosphate  (cytoplasm)
   Genes: KCS1 [YDR017C]

12189. 5PP-IP5 pyrophosphorylation to 4,5-PP2-IP4 (r_0088_fwd)
   2 H+ + phosphate + 5-diphospho-1D-myo-inositol pentakisphosphate → H2O + 4,5-bis(diphospho)-1D-myo-inositol tetrakisphosphate  (cytoplasm)
   Genes: VIP1 [YLR410W]

12190. 5PP-IP5 pyrophosphorylation to 5,6-PP2-IP4 (r_0089_fwd)
   2 H+ + phosphate + 5-diphospho-1D-myo-inositol pentakisphosphate → H2O + 5,6-bis(diphospho)-1D-myo-inositol tetrakisphosphate  (cytoplasm)
   Genes: VIP1 [YLR410W]

12191. 5PP-IP5 pyrophosphorylation to 5,6-PP2-IP4 (r_0089_rvs)
   H2O + 5,6-bis(diphospho)-1D-myo-inositol tetrakisphosphate → 2 H+ + phosphate + 5-diphospho-1D-myo-inositol pentakisphosphate  (cytoplasm)
   Genes: VIP1 [YLR410W]

12192. diphosphoinositol-1,3,4,6-tetrakisphosphate diphosphohydrolase (r_0357)
   3 H2O + 5,6-bis(diphospho)-1D-myo-inositol tetrakisphosphate → 6 H+ + 3 phosphate + myo-inositol 1,3,4,5,6-pentakisphosphate  (cytoplasm)
   Genes: DDP1 [YOR163W]

12193. diphosphoinositol-1,3,4,6-tetrakisphosphate synthase (r_0358)
   5 H+ + 2 phosphate + ATP + myo-inositol 1,3,4,5,6-pentakisphosphate → 2 H2O + ADP + 5,6-bis(diphospho)-1D-myo-inositol tetrakisphosphate  (cytoplasm)
   Genes: KCS1 [YDR017C]

12194. 6PP-IP5 depyrophosphorylation to IP6 (r_0092_1_rvs)
   2 H+ + phosphate + myo-inositol hexakisphosphate → H2O + 6-diphospho-1D-myo-inositol pentakisphosphate  (cytoplasm)
   Genes: VIP1 [YLR410W]

12195. 6PP-IP5 depyrophosphorylation to IP6 (r_0092_1_fwd)
   H2O + 6-diphospho-1D-myo-inositol pentakisphosphate → 2 H+ + phosphate + myo-inositol hexakisphosphate  (cytoplasm)
   Genes: VIP1 [YLR410W]

12196. 6PP-IP5 depyrophosphorylation to IP6 (r_0092_2_rvs)
   2 H+ + phosphate + myo-inositol hexakisphosphate → H2O + 6-diphospho-1D-myo-inositol pentakisphosphate  (cytoplasm)
   Genes: DDP1 [YOR163W]

12197. 6PP-IP5 depyrophosphorylation to IP6 (r_0092_2_fwd)
   H2O + 6-diphospho-1D-myo-inositol pentakisphosphate → 2 H+ + phosphate + myo-inositol hexakisphosphate  (cytoplasm)
   Genes: DDP1 [YOR163W]

12198. 6PP-IP5 pyrophosphorylation to 5,6-PP2-IP4 (r_0093)
   2 H+ + ATP + 6-diphospho-1D-myo-inositol pentakisphosphate → H2O + ADP + 5,6-bis(diphospho)-1D-myo-inositol tetrakisphosphate  (cytoplasm)
   Genes: KCS1 [YDR017C]

12199. cis-prenyltransferase step 01 (r_0281_1)
   farnesyl diphosphate + isopentenyl diphosphate → diphosphate + geranylgeranyl diphosphate  (lipid particle)
   Genes: RER2 [YBR002C]

12200. cis-prenyltransferase step 02 (r_0282_1)
   geranylgeranyl diphosphate + isopentenyl diphosphate → diphosphate + pentaprenyl diphosphate  (lipid particle)
   Genes: RER2 [YBR002C]

12201. cis-prenyltransferase step 03 (r_0283_1)
   isopentenyl diphosphate + pentaprenyl diphosphate → diphosphate + hexaprenyl diphosphate  (lipid particle)
   Genes: RER2 [YBR002C]

12202. cis-prenyltransferase step 04 (r_0284_1)
   isopentenyl diphosphate + hexaprenyl diphosphate → diphosphate + heptaprenyl diphosphate  (lipid particle)
   Genes: RER2 [YBR002C]

12203. cis-prenyltransferase step 05 (r_0285_1)
   isopentenyl diphosphate + heptaprenyl diphosphate → diphosphate + octaprenyl diphosphate  (lipid particle)
   Genes: RER2 [YBR002C]

12204. cis-prenyltransferase step 06 (r_0286_1)
   isopentenyl diphosphate + octaprenyl diphosphate → diphosphate + nonaprenyl diphosphate  (lipid particle)
   Genes: RER2 [YBR002C]

12205. cis-prenyltransferase step 07 (r_0287_1)
   isopentenyl diphosphate + nonaprenyl diphosphate → diphosphate + decaprenyl diphosphate  (lipid particle)
   Genes: RER2 [YBR002C]

12206. cis-prenyltransferase step 08 (r_0288_1)
   isopentenyl diphosphate + decaprenyl diphosphate → diphosphate + undecaprenyl diphosphate  (lipid particle)
   Genes: RER2 [YBR002C]

12207. cis-prenyltransferase step 09 (r_0289_1)
   isopentenyl diphosphate + undecaprenyl diphosphate → diphosphate + dodecaprenyl diphosphate  (lipid particle)
   Genes: RER2 [YBR002C]

12208. cis-prenyltransferase step 10 (r_0290_1)
   isopentenyl diphosphate + dodecaprenyl diphosphate → diphosphate + tridecaprenyl diphosphate  (lipid particle)
   Genes: RER2 [YBR002C]

12209. cis-prenyltransferase step 11 (r_0291_1)
   isopentenyl diphosphate + tridecaprenyl diphosphate → diphosphate + tetradecaprenyl diphosphate  (lipid particle)
   Genes: RER2 [YBR002C]

12210. cis-prenyltransferase step 12 (r_0292_1)
   isopentenyl diphosphate + tetradecaprenyl diphosphate → diphosphate + pentadecaprenyl diphosphate  (lipid particle)
   Genes: RER2 [YBR002C]

12211. cis-prenyltransferase step 13 (r_0293_1)
   isopentenyl diphosphate + pentadecaprenyl diphosphate → diphosphate + hexadecaprenyl diphosphate  (lipid particle)
   Genes: RER2 [YBR002C]

12212. cis-prenyltransferase step 14 (r_0294_1_fwd)
   isopentenyl diphosphate + hexadecaprenyl diphosphate → diphosphate + heptadecaprenyl diphosphate  (lipid particle)
   Genes: RER2 [YBR002C]

12213. cis-prenyltransferase step 14 (r_0294_1_rvs)
   diphosphate + heptadecaprenyl diphosphate → isopentenyl diphosphate + hexadecaprenyl diphosphate  (lipid particle)
   Genes: RER2 [YBR002C]

12214. cis-prenyltransferase step 14 (r_0294_2_fwd)
   isopentenyl diphosphate + hexadecaprenyl diphosphate → diphosphate + heptadecaprenyl diphosphate  (lipid particle)
   Genes: SRT1 [YMR101C]

12215. cis-prenyltransferase step 14 (r_0294_2_rvs)
   diphosphate + heptadecaprenyl diphosphate → isopentenyl diphosphate + hexadecaprenyl diphosphate  (lipid particle)
   Genes: SRT1 [YMR101C]

12216. cis-prenyltransferase step 01 (r_0281_2)
   farnesyl diphosphate + isopentenyl diphosphate → diphosphate + geranylgeranyl diphosphate  (lipid particle)
   Genes: SRT1 [YMR101C]

12217. cis-prenyltransferase step 02 (r_0282_2)
   geranylgeranyl diphosphate + isopentenyl diphosphate → diphosphate + pentaprenyl diphosphate  (lipid particle)
   Genes: SRT1 [YMR101C]

12218. cis-prenyltransferase step 03 (r_0283_2)
   isopentenyl diphosphate + pentaprenyl diphosphate → diphosphate + hexaprenyl diphosphate  (lipid particle)
   Genes: SRT1 [YMR101C]

12219. cis-prenyltransferase step 04 (r_0284_2)
   isopentenyl diphosphate + hexaprenyl diphosphate → diphosphate + heptaprenyl diphosphate  (lipid particle)
   Genes: SRT1 [YMR101C]

12220. cis-prenyltransferase step 05 (r_0285_2)
   isopentenyl diphosphate + heptaprenyl diphosphate → diphosphate + octaprenyl diphosphate  (lipid particle)
   Genes: SRT1 [YMR101C]

12221. cis-prenyltransferase step 06 (r_0286_2)
   isopentenyl diphosphate + octaprenyl diphosphate → diphosphate + nonaprenyl diphosphate  (lipid particle)
   Genes: SRT1 [YMR101C]

12222. cis-prenyltransferase step 07 (r_0287_2)
   isopentenyl diphosphate + nonaprenyl diphosphate → diphosphate + decaprenyl diphosphate  (lipid particle)
   Genes: SRT1 [YMR101C]

12223. cis-prenyltransferase step 08 (r_0288_2)
   isopentenyl diphosphate + decaprenyl diphosphate → diphosphate + undecaprenyl diphosphate  (lipid particle)
   Genes: SRT1 [YMR101C]

12224. cis-prenyltransferase step 09 (r_0289_2)
   isopentenyl diphosphate + undecaprenyl diphosphate → diphosphate + dodecaprenyl diphosphate  (lipid particle)
   Genes: SRT1 [YMR101C]

12225. cis-prenyltransferase step 10 (r_0290_2)
   isopentenyl diphosphate + dodecaprenyl diphosphate → diphosphate + tridecaprenyl diphosphate  (lipid particle)
   Genes: SRT1 [YMR101C]

12226. cis-prenyltransferase step 11 (r_0291_2)
   isopentenyl diphosphate + tridecaprenyl diphosphate → diphosphate + tetradecaprenyl diphosphate  (lipid particle)
   Genes: SRT1 [YMR101C]

12227. cis-prenyltransferase step 12 (r_0292_2)
   isopentenyl diphosphate + tetradecaprenyl diphosphate → diphosphate + pentadecaprenyl diphosphate  (lipid particle)
   Genes: SRT1 [YMR101C]

12228. cis-prenyltransferase step 13 (r_0293_2)
   isopentenyl diphosphate + pentadecaprenyl diphosphate → diphosphate + hexadecaprenyl diphosphate  (lipid particle)
   Genes: SRT1 [YMR101C]

12229. cis-prenyltransferase step 15 (r_0295_1_fwd)
   isopentenyl diphosphate + heptadecaprenyl diphosphate → diphosphate + octadecaprenyl diphosphate  (lipid particle)
   Genes: RER2 [YBR002C]

12230. cis-prenyltransferase step 15 (r_0295_1_rvs)
   diphosphate + octadecaprenyl diphosphate → isopentenyl diphosphate + heptadecaprenyl diphosphate  (lipid particle)
   Genes: RER2 [YBR002C]

12231. cis-prenyltransferase step 15 (r_0295_2_fwd)
   isopentenyl diphosphate + heptadecaprenyl diphosphate → diphosphate + octadecaprenyl diphosphate  (lipid particle)
   Genes: SRT1 [YMR101C]

12232. cis-prenyltransferase step 15 (r_0295_2_rvs)
   diphosphate + octadecaprenyl diphosphate → isopentenyl diphosphate + heptadecaprenyl diphosphate  (lipid particle)
   Genes: SRT1 [YMR101C]

12233. cis-prenyltransferase step 16 (r_0296_1)
   isopentenyl diphosphate + octadecaprenyl diphosphate → diphosphate + nonadecaprenyl diphosphate  (lipid particle)
   Genes: RER2 [YBR002C]

12234. cis-prenyltransferase step 17 (r_0297_1)
   isopentenyl diphosphate + nonadecaprenyl diphosphate → diphosphate + icosaprenyl diphosphate  (lipid particle)
   Genes: RER2 [YBR002C]

12235. cis-prenyltransferase step 18 (r_0298_1)
   isopentenyl diphosphate + icosaprenyl diphosphate → diphosphate + henicosaprenyl diphosphate  (lipid particle)
   Genes: RER2 [YBR002C]

12236. cis-prenyltransferase step 19 (r_0299_1)
   isopentenyl diphosphate + henicosaprenyl diphosphate → diphosphate + docosaprenyl diphosphate  (lipid particle)
   Genes: RER2 [YBR002C]

12237. cis-prenyltransferase step 19 (r_0299_2)
   isopentenyl diphosphate + henicosaprenyl diphosphate → diphosphate + docosaprenyl diphosphate  (lipid particle)
   Genes: SRT1 [YMR101C]

12238. cis-prenyltransferase step 18 (r_0298_2)
   isopentenyl diphosphate + icosaprenyl diphosphate → diphosphate + henicosaprenyl diphosphate  (lipid particle)
   Genes: SRT1 [YMR101C]

12239. cis-prenyltransferase step 17 (r_0297_2)
   isopentenyl diphosphate + nonadecaprenyl diphosphate → diphosphate + icosaprenyl diphosphate  (lipid particle)
   Genes: SRT1 [YMR101C]

12240. cis-prenyltransferase step 16 (r_0296_2)
   isopentenyl diphosphate + octadecaprenyl diphosphate → diphosphate + nonadecaprenyl diphosphate  (lipid particle)
   Genes: SRT1 [YMR101C]

12241. glycerol-3-phosphate dehydrogenase (fad) (r_0490)
   FAD + glycerol 3-phosphate → FADH2 + dihydroxyacetone phosphate  (mitochondrion)
   Genes: GUT2 [YIL155C]

12242. glycerol-3-phosphate dehydrogenase (NAD) (r_0492)
   H+ + NADH + dihydroxyacetone phosphate → NAD + glycerol 3-phosphate  (mitochondrion)
   Genes: GPD2 [YOL059W]

12243. hydrogen peroxide reductase (thioredoxin) (r_0551)
   hydrogen peroxide + TRX1 → 2 H2O + TRX1 disulphide  (mitochondrion)
   Genes: PRX1 [YBL064C] and TRX3 [YCR083W]

12244. thioredoxin reductase (NADPH) (r_1039_1)
   H+ + NADPH + TRX1 disulphide → NADP(+) + TRX1  (mitochondrion)
   Genes: TRX3 [YCR083W] and TRR2 [YHR106W]

12245. thioredoxin reductase (NADPH) (r_1039_2)
   H+ + NADPH + TRX1 disulphide → NADP(+) + TRX1  (mitochondrion)
   Genes: TRX3 [YCR083W] and GLR1 [YPL091W]

12246. isocitrate dehydrogenase (NADP+), peroxisomal (r_0661)
   isocitrate + NADP(+) → 2-oxoglutarate + CO2 + NADPH  (peroxisome)
   Genes: IDP3 [YNL009W]

12247. itaconate-CoA ligase (ADP-forming) (r_0668_fwd)
   ATP + CoA + itaconate → phosphate + ADP + itaconyl-CoA  (mitochondrion)
   Genes: LSC2 [YGR244C] and LSC1 [YOR142W]

12248. itaconate-CoA ligase (ADP-forming) (r_0668_rvs)
   phosphate + ADP + itaconyl-CoA → ATP + CoA + itaconate  (mitochondrion)
   Genes: LSC2 [YGR244C] and LSC1 [YOR142W]

12249. L-1-pyrroline-3-hydroxy-5-carboxylate dehydrogenase (r_0672_fwd)
   2 H2O + NAD + 1-pyrroline-3-hydroxy-5-carboxylic acid → H+ + NADH + erythro-4-hydroxy-L-glutamic acid  (mitochondrion)
   Genes: PUT2 [YHR037W]

12250. L-1-pyrroline-3-hydroxy-5-carboxylate dehydrogenase (r_0672_rvs)
   H+ + NADH + erythro-4-hydroxy-L-glutamic acid → 2 H2O + NAD + 1-pyrroline-3-hydroxy-5-carboxylic acid  (mitochondrion)
   Genes: PUT2 [YHR037W]

12251. L-1-pyrroline-3-hydroxy-5-carboxylate spontaneous conversion to L-4-hydroxyglutamate semialdehyde (r_1871)
   H+ + H2O + 1-pyrroline-3-hydroxy-5-carboxylic acid → L-4-hydroxyglutamic semialdehyde  (mitochondrion)

12252. L-4-hydroxyglutamate semialdehyde dehydrogenase (r_0673_fwd)
   H2O + NAD + L-4-hydroxyglutamic semialdehyde → 2 H+ + NADH + erythro-4-hydroxy-L-glutamic acid  (mitochondrion)
   Genes: PUT2 [YHR037W]

12253. L-4-hydroxyglutamate semialdehyde dehydrogenase (r_0673_rvs)
   2 H+ + NADH + erythro-4-hydroxy-L-glutamic acid → H2O + NAD + L-4-hydroxyglutamic semialdehyde  (mitochondrion)
   Genes: PUT2 [YHR037W]

12254. leukotriene A4 hydrolase (r_0703_fwd)
   H2O + leukotriene A4 → (5S,6S)-di-HETE  (cytoplasm)
   Genes: LAP2 [YNL045W]

12255. leukotriene A4 hydrolase (r_0703_rvs)
   (5S,6S)-di-HETE → H2O + leukotriene A4  (cytoplasm)
   Genes: LAP2 [YNL045W]

12256. leukotriene A4 hydrolase (r_0705_fwd)
   H2O + leukotriene A4 → Delta(6)-trans,Delta(8)-cis-leukotriene B4  (cytoplasm)
   Genes: LAP2 [YNL045W]

12257. leukotriene A4 hydrolase (r_0705_rvs)
   Delta(6)-trans,Delta(8)-cis-leukotriene B4 → H2O + leukotriene A4  (cytoplasm)
   Genes: LAP2 [YNL045W]

12258. leukotriene A4 hydrolase (r_0707_fwd)
   H2O + leukotriene A4 → leukotriene B4  (cytoplasm)
   Genes: LAP2 [YNL045W]

12259. leukotriene A4 hydrolase (r_0707_rvs)
   leukotriene B4 → H2O + leukotriene A4  (cytoplasm)
   Genes: LAP2 [YNL045W]

12260. leukotriene A4 hydrolase (r_0704_fwd)
   H2O + leukotriene A4 → (5S,6S)-di-HETE  (nucleus)
   Genes: LAP2 [YNL045W]

12261. leukotriene A4 hydrolase (r_0704_rvs)
   (5S,6S)-di-HETE → H2O + leukotriene A4  (nucleus)
   Genes: LAP2 [YNL045W]

12262. leukotriene A4 hydrolase (r_0706_fwd)
   H2O + leukotriene A4 → Delta(6)-trans,Delta(8)-cis-leukotriene B4  (nucleus)
   Genes: LAP2 [YNL045W]

12263. leukotriene A4 hydrolase (r_0706_rvs)
   Delta(6)-trans,Delta(8)-cis-leukotriene B4 → H2O + leukotriene A4  (nucleus)
   Genes: LAP2 [YNL045W]

12264. leukotriene A4 hydrolase (r_0708_fwd)
   H2O + leukotriene A4 → leukotriene B4  (nucleus)
   Genes: LAP2 [YNL045W]

12265. leukotriene A4 hydrolase (r_0708_rvs)
   leukotriene B4 → H2O + leukotriene A4  (nucleus)
   Genes: LAP2 [YNL045W]

12266. NAD synthase (r_0769_fwd)
   ATP + H2O + deamido-NAD(+) + L-glutamine → AMP + diphosphate + H+ + NAD + L-glutamate  (nucleus)
   Genes: QNS1 [YHR074W]

12267. NAD synthase (r_0769_rvs)
   AMP + diphosphate + H+ + NAD + L-glutamate → ATP + H2O + deamido-NAD(+) + L-glutamine  (nucleus)
   Genes: QNS1 [YHR074W]

12268. guanosine phosphorylase (r_0950_fwd)
   phosphate + guanosine → alpha-D-ribose 1-phosphate(2-) + guanine  (mitochondrion)
   Genes: PNP1 [YLR209C]

12269. guanosine phosphorylase (r_0950_rvs)
   alpha-D-ribose 1-phosphate(2-) + guanine → phosphate + guanosine  (mitochondrion)
   Genes: PNP1 [YLR209C]

12270. elongase I (3-oxotetradecanoyl-CoA) (r_2154)
   lauroyl-CoA + malonyl-CoA + H+ → CoA + CO2 + 3-oxotetradecanoyl-CoA  (endoplasmic reticulum membrane)
   Genes: ELO1 [YJL196C]

12271. B-ketoacyl-CoA reductase ((S)-3-hydroxytetradecanoyl-CoA) (r_2161)
   H+ + 3-oxotetradecanoyl-CoA + NADPH → NADP(+) + (S)-3-hydroxytetradecanoyl-CoA  (endoplasmic reticulum membrane)
   Genes: IFA38 [YBR159W]

12272. B-hydroxyacyl-CoA dehydratase (trans-tetradec-2-enoyl-CoA) (r_2168_fwd)
   (S)-3-hydroxytetradecanoyl-CoA → H2O + trans-tetradec-2-enoyl-CoA  (endoplasmic reticulum membrane)
   Genes: PHS1 [YJL097W]

12273. B-hydroxyacyl-CoA dehydratase (trans-tetradec-2-enoyl-CoA) (r_2168_rvs)
   H2O + trans-tetradec-2-enoyl-CoA → (S)-3-hydroxytetradecanoyl-CoA  (endoplasmic reticulum membrane)
   Genes: PHS1 [YJL097W]

12274. trans-2-enoyl-CoA reductase (n-C14:0CoA) (r_2175)
   H+ + NADPH + trans-tetradec-2-enoyl-CoA → myristoyl-CoA + NADP(+)  (endoplasmic reticulum membrane)
   Genes: TSC13 [YDL015C]

12275. elongase I (3-oxopalmitoyl-CoA) (r_2155)
   malonyl-CoA + H+ + myristoyl-CoA → CoA + CO2 + 3-oxopalmitoyl-CoA  (endoplasmic reticulum membrane)
   Genes: ELO1 [YJL196C]

12276. B-ketoacyl-CoA reductase ((S)-3-hydroxypalmitoyl-CoA) (r_2162)
   H+ + 3-oxopalmitoyl-CoA + NADPH → NADP(+) + (S)-3-hydroxypalmitoyl-CoA  (endoplasmic reticulum membrane)
   Genes: IFA38 [YBR159W]

12277. B-hydroxyacyl-CoA dehydratase (trans-hexadec-2-enoyl-CoA) (r_2169_fwd)
   (S)-3-hydroxypalmitoyl-CoA → H2O + trans-hexadec-2-enoyl-CoA  (endoplasmic reticulum membrane)
   Genes: PHS1 [YJL097W]

12278. B-hydroxyacyl-CoA dehydratase (trans-hexadec-2-enoyl-CoA) (r_2169_rvs)
   H2O + trans-hexadec-2-enoyl-CoA → (S)-3-hydroxypalmitoyl-CoA  (endoplasmic reticulum membrane)
   Genes: PHS1 [YJL097W]

12279. trans-2-enoyl-CoA reductase (n-C16:0CoA) (r_2176)
   H+ + NADPH + trans-hexadec-2-enoyl-CoA → palmitoyl-CoA + NADP(+)  (endoplasmic reticulum membrane)
   Genes: TSC13 [YDL015C]

12280. fatty-acid--CoA ligase (tetradecanoate), ER membrane (r_2195_1_rvs)
   myristoyl-CoA + AMP + diphosphate → CoA + ATP + myristate  (endoplasmic reticulum membrane)
   Genes: FAA4 [YMR246W]

12281. fatty-acid--CoA ligase (tetradecanoate), ER membrane (r_2195_1_fwd)
   CoA + ATP + myristate → myristoyl-CoA + AMP + diphosphate  (endoplasmic reticulum membrane)
   Genes: FAA4 [YMR246W]

12282. fatty-acid--CoA ligase (tetradecanoate), ER membrane (r_2195_2_rvs)
   myristoyl-CoA + AMP + diphosphate → CoA + ATP + myristate  (endoplasmic reticulum membrane)
   Genes: FAA1 [YOR317W]

12283. fatty-acid--CoA ligase (tetradecanoate), ER membrane (r_2195_2_fwd)
   CoA + ATP + myristate → myristoyl-CoA + AMP + diphosphate  (endoplasmic reticulum membrane)
   Genes: FAA1 [YOR317W]

12284. fatty-acid--CoA ligase (dodecanoate), ER membrane (r_2194_fwd)
   CoA + ATP + laurate → lauroyl-CoA + AMP + diphosphate  (endoplasmic reticulum membrane)
   Genes: FAA1 [YOR317W]

12285. fatty-acid--CoA ligase (dodecanoate), ER membrane (r_2194_rvs)
   lauroyl-CoA + AMP + diphosphate → CoA + ATP + laurate  (endoplasmic reticulum membrane)
   Genes: FAA1 [YOR317W]

12286. fatty-acid--CoA ligase (dodecanoate), lipid particle (r_2200_fwd)
   CoA + ATP + laurate → diphosphate + AMP + lauroyl-CoA  (lipid particle)
   Genes: FAA1 [YOR317W]

12287. fatty-acid--CoA ligase (dodecanoate), lipid particle (r_2200_rvs)
   diphosphate + AMP + lauroyl-CoA → CoA + ATP + laurate  (lipid particle)
   Genes: FAA1 [YOR317W]

12288. fatty-acid--CoA ligase (tetradecanoate), lipid particle (r_2201_1_fwd)
   CoA + ATP + myristate → diphosphate + AMP + myristoyl-CoA  (lipid particle)
   Genes: FAA4 [YMR246W]

12289. fatty-acid--CoA ligase (tetradecanoate), lipid particle (r_2201_1_rvs)
   diphosphate + AMP + myristoyl-CoA → CoA + ATP + myristate  (lipid particle)
   Genes: FAA4 [YMR246W]

12290. fatty-acid--CoA ligase (tetradecanoate), lipid particle (r_2201_2_fwd)
   CoA + ATP + myristate → diphosphate + AMP + myristoyl-CoA  (lipid particle)
   Genes: FAA1 [YOR317W]

12291. fatty-acid--CoA ligase (tetradecanoate), lipid particle (r_2201_2_rvs)
   diphosphate + AMP + myristoyl-CoA → CoA + ATP + myristate  (lipid particle)
   Genes: FAA1 [YOR317W]

12292. fatty-acid--CoA ligase (hexadecenoate), peroxisome (r_2206_fwd)
   CoA + ATP + palmitoleate → AMP + diphosphate + palmitoleoyl-CoA(4-)  (peroxisome)
   Genes: FAA2 [YER015W]

12293. fatty-acid--CoA ligase (hexadecenoate), peroxisome (r_2206_rvs)
   AMP + diphosphate + palmitoleoyl-CoA(4-) → CoA + ATP + palmitoleate  (peroxisome)
   Genes: FAA2 [YER015W]

12294. peroxisomal acyl-CoA thioesterase (16:1) (r_2234)
   H2O + palmitoleoyl-CoA(4-) → H+ + CoA + palmitoleate  (peroxisome)
   Genes: TES1 [YJR019C]

12295. acyl-CoA oxidase (palmitoleoyl-CoA) (r_2242)
   oxygen + palmitoleoyl-CoA(4-) → hydrogen peroxide + trans-2,cis-9-hexadecadienoyl-CoA  (peroxisome)
   Genes: POX1 [YGL205W]

12296. 2-enoyl-CoA hydratase (3-hydroxy-cis-hexadec-9-enoyl-CoA) (r_2260)
   H2O + trans-2,cis-9-hexadecadienoyl-CoA → (R)-3-hydroxy-cis-hexadec-9-enoyl-CoA  (peroxisome)
   Genes: FOX2 [YKR009C]

12297. 3-hydroxyacyl-CoA dehydrogenase (3-oxo-cis-hexadec-9-enoyl-CoA) (r_2277)
   NAD + (R)-3-hydroxy-cis-hexadec-9-enoyl-CoA → H+ + NADH + 3-oxo-cis-hexadec-9-enoyl-CoA  (peroxisome)
   Genes: FOX2 [YKR009C]

12298. acetyl-CoA C-acyltransferase (cis-tetradec-7-enoyl-CoA) (r_2289)
   CoA + 3-oxo-cis-hexadec-9-enoyl-CoA → acetyl-CoA + cis-tetradec-7-enoyl-CoA  (peroxisome)
   Genes: POT1 [YIL160C]

12299. acyl-CoA oxidase (cis-tetradec-7-enoyl-CoA) (r_2243)
   oxygen + cis-tetradec-7-enoyl-CoA → hydrogen peroxide + trans-2,cis-7-tetradecadienoyl-CoA  (peroxisome)
   Genes: POX1 [YGL205W]

12300. 2-enoyl-CoA hydratase (3-hydroxy-cis-tetradec-7-enoyl-CoA) (r_2261)
   H2O + trans-2,cis-7-tetradecadienoyl-CoA → (R)-3-hydroxy-cis-tetradec-7-enoyl-CoA  (peroxisome)
   Genes: FOX2 [YKR009C]

12301. 3-hydroxyacyl-CoA dehydrogenase (3-oxo-cis-tetradec-7-enoyl-CoA) (r_2278)
   NAD + (R)-3-hydroxy-cis-tetradec-7-enoyl-CoA → H+ + NADH + 3-oxo-cis-tetradec-7-enoyl-CoA  (peroxisome)
   Genes: FOX2 [YKR009C]

12302. acetyl-CoA C-acyltransferase (cis-dodec-5-enoyl-CoA) (r_2290)
   CoA + 3-oxo-cis-tetradec-7-enoyl-CoA → acetyl-CoA + cis-dodec-5-enoyl-CoA  (peroxisome)
   Genes: POT1 [YIL160C]

12303. acyl-CoA oxidase (cis-dodec-5-enoyl-CoA) (r_2244)
   oxygen + cis-dodec-5-enoyl-CoA → hydrogen peroxide + trans-2,cis-5-dodecadienoyl-CoA  (peroxisome)
   Genes: POX1 [YGL205W]

12304. 2-enoyl-CoA hydratase (3-hydroxy-cis-dodec-5-enoyl-CoA) (r_2262)
   H2O + trans-2,cis-5-dodecadienoyl-CoA → (R)-3-hydroxy-cis-dodec-5-enoyl-CoA  (peroxisome)
   Genes: FOX2 [YKR009C]

12305. 3-hydroxyacyl-CoA dehydrogenase (3-oxo-cis-dodec-5-enoyl-CoA) (r_2279)
   NAD + (R)-3-hydroxy-cis-dodec-5-enoyl-CoA → H+ + NADH + 3-oxo-cis-dodec-5-enoyl-CoA  (peroxisome)
   Genes: FOX2 [YKR009C]

12306. acetyl-CoA C-acyltransferase (cis-dec-3-enoyl-CoA) (r_2291)
   CoA + 3-oxo-cis-dodec-5-enoyl-CoA → acetyl-CoA + cis-dec-3-enoyl-CoA  (peroxisome)
   Genes: POT1 [YIL160C]

12307. delta3,delta2-enoyl-CoA isomerase (cis-dec-3-enoyl-CoA) (r_2295)
   cis-dec-3-enoyl-CoA → trans-dec-2-enoyl-CoA  (peroxisome)
   Genes: ECI1 [YLR284C]

12308. delta3,delta2-enoyl-CoA isomerase (trans-2,cis-5-dodecadienoyl-CoA) (r_2296)
   trans-2,cis-5-dodecadienoyl-CoA → trans-3,cis-5-dodecadienoyl-CoA  (peroxisome)
   Genes: ECI1 [YLR284C]

12309. delta(3,5)-delta(2,4)-dienoyl-CoA isomerase (trans-3,cis-5-dodecadienoyl-CoA) (r_2301)
   trans-3,cis-5-dodecadienoyl-CoA → trans-2,trans-4-dodecadienoyl-CoA  (peroxisome)
   Genes: DCI1 [YOR180C]

12310. 2,4-dienoyl-CoA reductase (trans-2,trans-4-dodecadienoyl-CoA) (r_2303)
   H+ + NADPH + trans-2,trans-4-dodecadienoyl-CoA → NADP(+) + trans-dodec-3-enoyl-CoA  (peroxisome)
   Genes: SPS19 [YNL202W]

12311. delta3,delta2-enoyl-CoA isomerase (trans-dodec-3-enoyl-CoA) (r_2297)
   trans-dodec-3-enoyl-CoA → trans-dodec-2-enoyl-CoA  (peroxisome)
   Genes: ECI1 [YLR284C]

12312. fatty-acid--CoA ligase (octadecenoate), peroxisome (r_2208_fwd)
   CoA + ATP + oleate → AMP + diphosphate + oleoyl-CoA  (peroxisome)
   Genes: FAA2 [YER015W]

12313. fatty-acid--CoA ligase (octadecenoate), peroxisome (r_2208_rvs)
   AMP + diphosphate + oleoyl-CoA → CoA + ATP + oleate  (peroxisome)
   Genes: FAA2 [YER015W]

12314. peroxisomal acyl-CoA thioesterase (18:1) (r_2235)
   H2O + oleoyl-CoA → H+ + CoA + oleate  (peroxisome)
   Genes: TES1 [YJR019C]

12315. acyl-CoA oxidase (oleoyl-CoA) (r_2245)
   oxygen + oleoyl-CoA → hydrogen peroxide + trans-2,cis-9-octadecadienoyl-CoA  (peroxisome)
   Genes: POX1 [YGL205W]

12316. 2-enoyl-CoA hydratase (3-hydroxy-cis-octadec-9-enoyl-CoA) (r_2263)
   H2O + trans-2,cis-9-octadecadienoyl-CoA → (R)-3-hydroxy-cis-octadec-9-enoyl-CoA  (peroxisome)
   Genes: FOX2 [YKR009C]

12317. 3-hydroxyacyl-CoA dehydrogenase (3-oxo-cis-octadec-9-enoyl-CoA) (r_2280)
   NAD + (R)-3-hydroxy-cis-octadec-9-enoyl-CoA → H+ + NADH + 3-oxo-cis-octadec-9-enoyl-CoA  (peroxisome)
   Genes: FOX2 [YKR009C]

12318. acetyl-CoA C-acyltransferase (cis-hexadec-7-enoyl-CoA) (r_2292)
   CoA + 3-oxo-cis-octadec-9-enoyl-CoA → acetyl-CoA + cis-hexadec-7-enoyl-CoA  (peroxisome)
   Genes: POT1 [YIL160C]

12319. acyl-CoA oxidase (cis-hexadec-7-enoyl-CoA) (r_2246)
   oxygen + cis-hexadec-7-enoyl-CoA → hydrogen peroxide + trans-2,cis-7-hexadecadienoyl-CoA  (peroxisome)
   Genes: POX1 [YGL205W]

12320. 2-enoyl-CoA hydratase (3-hydroxy-cis-hexadec-7-enoyl-CoA) (r_2264)
   H2O + trans-2,cis-7-hexadecadienoyl-CoA → (R)-3-hydroxy-cis-hexadec-7-enoyl-CoA  (peroxisome)
   Genes: FOX2 [YKR009C]

12321. 3-hydroxyacyl-CoA dehydrogenase (3-oxo-cis-hexadec-7-enoyl-CoA) (r_2281)
   NAD + (R)-3-hydroxy-cis-hexadec-7-enoyl-CoA → H+ + NADH + 3-oxo-cis-hexadec-7-enoyl-CoA  (peroxisome)
   Genes: FOX2 [YKR009C]

12322. acetyl-CoA C-acyltransferase (cis-tetradec-5-enoyl-CoA) (r_2293)
   CoA + 3-oxo-cis-hexadec-7-enoyl-CoA → acetyl-CoA + cis-tetradec-5-enoyl-CoA  (peroxisome)
   Genes: POT1 [YIL160C]

12323. acyl-CoA oxidase (cis-tetradec-5-enoyl-CoA) (r_2247)
   oxygen + cis-tetradec-5-enoyl-CoA → hydrogen peroxide + trans-2,cis-5-tetradecadienoyl-CoA  (peroxisome)
   Genes: POX1 [YGL205W]

12324. 2-enoyl-CoA hydratase (3-hydroxy-cis-tetradec-5-enoyl-CoA) (r_2265)
   H2O + trans-2,cis-5-tetradecadienoyl-CoA → (R)-3-hydroxy-cis-tetradec-5-enoyl-CoA  (peroxisome)
   Genes: FOX2 [YKR009C]

12325. 3-hydroxyacyl-CoA dehydrogenase (3-oxo-cis-tetradec-5-enoyl-CoA) (r_2282)
   NAD + (R)-3-hydroxy-cis-tetradec-5-enoyl-CoA → H+ + NADH + 3-oxo-cis-tetradec-5-enoyl-CoA  (peroxisome)
   Genes: FOX2 [YKR009C]

12326. acetyl-CoA C-acyltransferase (cis-dodec-3-enoyl-CoA) (r_2294)
   CoA + 3-oxo-cis-tetradec-5-enoyl-CoA → acetyl-CoA + cis-dodec-3-enoyl-CoA  (peroxisome)
   Genes: POT1 [YIL160C]

12327. delta3,delta2-enoyl-CoA isomerase (cis-dodec-3-enoyl-CoA) (r_2298)
   cis-dodec-3-enoyl-CoA → trans-dodec-2-enoyl-CoA  (peroxisome)
   Genes: ECI1 [YLR284C]

12328. delta3,delta2-enoyl-CoA isomerase (trans-2,cis-5-tetradecadienoyl-CoA) (r_2299)
   trans-2,cis-5-tetradecadienoyl-CoA → trans-3,cis-5-tetradecadienoyl-CoA  (peroxisome)
   Genes: ECI1 [YLR284C]

12329. delta(3,5)-delta(2,4)-dienoyl-CoA isomerase (trans-3,cis-5-tetradecadienoyl-CoA) (r_2302)
   trans-3,cis-5-tetradecadienoyl-CoA → trans-2,trans-4-tetradecadienoyl-CoA  (peroxisome)
   Genes: DCI1 [YOR180C]

12330. 2,4-dienoyl-CoA reductase (trans-2,trans-4-tetradecadienoyl-CoA) (r_2304)
   H+ + NADPH + trans-2,trans-4-tetradecadienoyl-CoA → NADP(+) + trans-tetradec-3-enoyl-CoA  (peroxisome)
   Genes: SPS19 [YNL202W]

12331. delta3,delta2-enoyl-CoA isomerase (trans-tetradec-3-enoyl-CoA) (r_2300)
   trans-tetradec-3-enoyl-CoA → trans-tetradec-2-enoyl-CoA  (peroxisome)
   Genes: ECI1 [YLR284C]

12332. fatty-acid--CoA ligase (arachidate), cell envelope (r_2209_fwd)
   ATP + CoA + arachidate → AMP + diphosphate + icosanoyl-CoA  (cell envelope)
   Genes: FAA3 [YIL009W]

12333. fatty-acid--CoA ligase (arachidate), cell envelope (r_2209_rvs)
   AMP + diphosphate + icosanoyl-CoA → ATP + CoA + arachidate  (cell envelope)
   Genes: FAA3 [YIL009W]

12334. fatty-acid--CoA ligase (behenate), cell envelope (r_2210_fwd)
   ATP + CoA + behenate → AMP + diphosphate + docosanoyl-CoA  (cell envelope)
   Genes: FAA3 [YIL009W]

12335. fatty-acid--CoA ligase (behenate), cell envelope (r_2210_rvs)
   AMP + diphosphate + docosanoyl-CoA → ATP + CoA + behenate  (cell envelope)
   Genes: FAA3 [YIL009W]

12336. fatty-acid--CoA ligase (lignoceric acid), cell envelope (r_2211_fwd)
   ATP + CoA + lignoceric acid → AMP + diphosphate + tetracosanoyl-CoA  (cell envelope)
   Genes: FAA3 [YIL009W]

12337. fatty-acid--CoA ligase (lignoceric acid), cell envelope (r_2211_rvs)
   AMP + diphosphate + tetracosanoyl-CoA → ATP + CoA + lignoceric acid  (cell envelope)
   Genes: FAA3 [YIL009W]

12338. fatty-acid--CoA ligase (cerotic acid), cell envelope (r_2212_fwd)
   ATP + CoA + cerotic acid → AMP + diphosphate + hexacosanoyl-CoA  (cell envelope)
   Genes: FAA3 [YIL009W]

12339. fatty-acid--CoA ligase (cerotic acid), cell envelope (r_2212_rvs)
   AMP + diphosphate + hexacosanoyl-CoA → ATP + CoA + cerotic acid  (cell envelope)
   Genes: FAA3 [YIL009W]

12340. fatty-acid--CoA ligase (behenate), lipid particle (r_2216_fwd)
   CoA + ATP + behenate → diphosphate + AMP + docosanoyl-CoA  (lipid particle)
   Genes: FAT1 [YBR041W]

12341. fatty-acid--CoA ligase (behenate), lipid particle (r_2216_rvs)
   diphosphate + AMP + docosanoyl-CoA → CoA + ATP + behenate  (lipid particle)
   Genes: FAT1 [YBR041W]

12342. fatty-acid--CoA ligase (lignoceric acid), lipid particle (r_2217_fwd)
   CoA + ATP + lignoceric acid → diphosphate + AMP + tetracosanoyl-CoA  (lipid particle)
   Genes: FAT1 [YBR041W]

12343. fatty-acid--CoA ligase (lignoceric acid), lipid particle (r_2217_rvs)
   diphosphate + AMP + tetracosanoyl-CoA → CoA + ATP + lignoceric acid  (lipid particle)
   Genes: FAT1 [YBR041W]

12344. PA phosphatase (1-16:0, 2-16:1), vacuolar membrane (r_2352)
   phosphatidate (1-16:0, 2-16:1) + H2O → phosphate + diglyceride (1-16:0, 2-16:1)  (vacuolar membrane)
   Genes: DPP1 [YDR284C]

12345. PA phosphatase (1-16:0, 2-18:1), vacuolar membrane (r_2353)
   H2O + phosphatidate (1-16:0, 2-18:1) → phosphate + diglyceride (1-16:0, 2-18:1)  (vacuolar membrane)
   Genes: DPP1 [YDR284C]

12346. PA phosphatase (1-16:1, 2-16:1), vacuolar membrane (r_2354)
   H2O + phosphatidate (1-16:1, 2-16:1) → phosphate + diglyceride (1-16:1, 2-16:1)  (vacuolar membrane)
   Genes: DPP1 [YDR284C]

12347. PA phosphatase (1-16:1, 2-18:1), vacuolar membrane (r_2355)
   H2O + phosphatidate (1-16:1, 2-18:1) → phosphate + diglyceride (1-16:1, 2-18:1)  (vacuolar membrane)
   Genes: DPP1 [YDR284C]

12348. PA phosphatase (1-18:0, 2-16:1), vacuolar membrane (r_2356)
   H2O + phosphatidate (1-18:0, 2-16:1) → phosphate + diglyceride (1-18:0, 2-16:1)  (vacuolar membrane)
   Genes: DPP1 [YDR284C]

12349. PA phosphatase (1-18:0, 2-18:1), vacuolar membrane (r_2357)
   H2O + phosphatidate (1-18:0, 2-18:1) → phosphate + diglyceride (1-18:0, 2-18:1)  (vacuolar membrane)
   Genes: DPP1 [YDR284C]

12350. PA phosphatase (1-18:1, 2-16:1), vacuolar membrane (r_2358)
   H2O + phosphatidate (1-18:1, 2-16:1) → phosphate + diglyceride (1-18:1, 2-16:1)  (vacuolar membrane)
   Genes: DPP1 [YDR284C]

12351. PA phosphatase (1-18:1, 2-18:1), vacuolar membrane (r_2359)
   H2O + phosphatidate (1-18:1, 2-18:1) → phosphate + diglyceride (1-18:1, 2-18:1)  (vacuolar membrane)
   Genes: DPP1 [YDR284C]

12352. PA phosphatase (1-16:0, 2-16:1), Golgi membrane (r_2360)
   phosphatidate (1-16:0, 2-16:1) + H2O → phosphate + diglyceride (1-16:0, 2-16:1)  (Golgi membrane)
   Genes: LPP1 [YDR503C]

12353. PA phosphatase (1-16:0, 2-18:1), Golgi membrane (r_2361)
   H2O + phosphatidate (1-16:0, 2-18:1) → phosphate + diglyceride (1-16:0, 2-18:1)  (Golgi membrane)
   Genes: LPP1 [YDR503C]

12354. PA phosphatase (1-16:1, 2-16:1), Golgi membrane (r_2362)
   H2O + phosphatidate (1-16:1, 2-16:1) → phosphate + diglyceride (1-16:1, 2-16:1)  (Golgi membrane)
   Genes: LPP1 [YDR503C]

12355. PA phosphatase (1-16:1, 2-18:1), Golgi membrane (r_2363)
   H2O + phosphatidate (1-16:1, 2-18:1) → phosphate + diglyceride (1-16:1, 2-18:1)  (Golgi membrane)
   Genes: LPP1 [YDR503C]

12356. PA phosphatase (1-18:0, 2-16:1), Golgi membrane (r_2364)
   H2O + phosphatidate (1-18:0, 2-16:1) → phosphate + diglyceride (1-18:0, 2-16:1)  (Golgi membrane)
   Genes: LPP1 [YDR503C]

12357. PA phosphatase (1-18:0, 2-18:1), Golgi membrane (r_2365)
   H2O + phosphatidate (1-18:0, 2-18:1) → phosphate + diglyceride (1-18:0, 2-18:1)  (Golgi membrane)
   Genes: LPP1 [YDR503C]

12358. PA phosphatase (1-18:1, 2-16:1), Golgi membrane (r_2366)
   H2O + phosphatidate (1-18:1, 2-16:1) → phosphate + diglyceride (1-18:1, 2-16:1)  (Golgi membrane)
   Genes: LPP1 [YDR503C]

12359. PA phosphatase (1-18:1, 2-18:1), Golgi membrane (r_2367)
   H2O + phosphatidate (1-18:1, 2-18:1) → phosphate + diglyceride (1-18:1, 2-18:1)  (Golgi membrane)
   Genes: LPP1 [YDR503C]

12360. CDP-diacylglycerol synthase (1-16:0, 2-16:1), mitochondrial membrane (r_2440_fwd)
   phosphatidate (1-16:0, 2-16:1) + CTP + H+ → diphosphate + CDP-diacylglycerol (1-16:0, 2-16:1)  (mitochondrial membrane)
   Genes: CDS1 [YBR029C]

12361. CDP-diacylglycerol synthase (1-16:0, 2-16:1), mitochondrial membrane (r_2440_rvs)
   diphosphate + CDP-diacylglycerol (1-16:0, 2-16:1) → phosphatidate (1-16:0, 2-16:1) + CTP + H+  (mitochondrial membrane)
   Genes: CDS1 [YBR029C]

12362. CDP-diacylglycerol synthase (1-16:1, 2-16:1), mitochondrial membrane (r_2441_fwd)
   CTP + H+ + phosphatidate (1-16:1, 2-16:1) → diphosphate + CDP-diacylglycerol (1-16:1, 2-16:1)  (mitochondrial membrane)
   Genes: CDS1 [YBR029C]

12363. CDP-diacylglycerol synthase (1-16:1, 2-16:1), mitochondrial membrane (r_2441_rvs)
   diphosphate + CDP-diacylglycerol (1-16:1, 2-16:1) → CTP + H+ + phosphatidate (1-16:1, 2-16:1)  (mitochondrial membrane)
   Genes: CDS1 [YBR029C]

12364. CDP-diacylglycerol synthase (1-18:0, 2-16:1), mitochondrial membrane (r_2442_fwd)
   CTP + H+ + phosphatidate (1-18:0, 2-16:1) → diphosphate + CDP-diacylglycerol (1-18:0, 2-16:1)  (mitochondrial membrane)
   Genes: CDS1 [YBR029C]

12365. CDP-diacylglycerol synthase (1-18:0, 2-16:1), mitochondrial membrane (r_2442_rvs)
   diphosphate + CDP-diacylglycerol (1-18:0, 2-16:1) → CTP + H+ + phosphatidate (1-18:0, 2-16:1)  (mitochondrial membrane)
   Genes: CDS1 [YBR029C]

12366. CDP-diacylglycerol synthase (1-18:1, 2-16:1), mitochondrial membrane (r_2443_fwd)
   CTP + H+ + phosphatidate (1-18:1, 2-16:1) → diphosphate + CDP-diacylglycerol (1-18:1, 2-16:1)  (mitochondrial membrane)
   Genes: CDS1 [YBR029C]

12367. CDP-diacylglycerol synthase (1-18:1, 2-16:1), mitochondrial membrane (r_2443_rvs)
   diphosphate + CDP-diacylglycerol (1-18:1, 2-16:1) → CTP + H+ + phosphatidate (1-18:1, 2-16:1)  (mitochondrial membrane)
   Genes: CDS1 [YBR029C]

12368. CDP-diacylglycerol synthase (1-16:0, 2-18:1), mitochondrial membrane (r_2444_fwd)
   CTP + H+ + phosphatidate (1-16:0, 2-18:1) → diphosphate + CDP-diacylglycerol (1-16:0, 2-18:1)  (mitochondrial membrane)
   Genes: CDS1 [YBR029C]

12369. CDP-diacylglycerol synthase (1-16:0, 2-18:1), mitochondrial membrane (r_2444_rvs)
   diphosphate + CDP-diacylglycerol (1-16:0, 2-18:1) → CTP + H+ + phosphatidate (1-16:0, 2-18:1)  (mitochondrial membrane)
   Genes: CDS1 [YBR029C]

12370. CDP-diacylglycerol synthase (1-16:1, 2-18:1), mitochondrial membrane (r_2445_fwd)
   CTP + H+ + phosphatidate (1-16:1, 2-18:1) → diphosphate + CDP-diacylglycerol (1-16:1, 2-18:1)  (mitochondrial membrane)
   Genes: CDS1 [YBR029C]

12371. CDP-diacylglycerol synthase (1-16:1, 2-18:1), mitochondrial membrane (r_2445_rvs)
   diphosphate + CDP-diacylglycerol (1-16:1, 2-18:1) → CTP + H+ + phosphatidate (1-16:1, 2-18:1)  (mitochondrial membrane)
   Genes: CDS1 [YBR029C]

12372. phosphatidylglycerolphosphate synthase (1-16:1, 2-18:1), mitochondrial membrane (r_2541)
   CDP-diacylglycerol (1-16:1, 2-18:1) + glycerol 3-phosphate → H+ + CMP + 3-(3-sn-phosphatidyl)-sn-glycerol 1-phosphate (1-16:1, 2-18:1)  (mitochondrial membrane)
   Genes: PGS1 [YCL004W]